One subsystem of 1311.625 (emmamglass/ProbioticsAndWomensHealth), a genome-scale metabolic model of Streptococcus agalactiae: 13 reactions and 5 genes.
The model file names no subsystems; reactions are grouped by the subsystem or pathway that their identifiers have in BiGG, VMH, KEGG or MetaCyc, so a group may be only a fragment of its pathway.
Gene identifiers with a prefix, such as lis:LIL_20263, appear to be sequence matches in KEGG and can belong to other species.

1. (R)-Methylmalonyl-Coa Coa-Carbonylmutase, EC 5.4.99.2
   L-methylmalonyl-CoA <=> Succinyl-CoA  (cytosol)
   Genes: lis:LIL_20263

2. Valine Transaminase, EC 2.6.1.42, 2.6.1.6
   2-Oxoglutarate + L-Valine <=> L-Glutamate + 3-Methyl-2-oxobutanoate  (cytosol)
   Genes: sag:SAG1152

3. Isoleucine Transaminase, EC 2.6.1.42
   L-Isoleucine + 2-Oxoglutarate <=> 3MOP + L-Glutamate  (cytosol)
   Genes: sag:SAG1152

4. BRANCHED-CHAINAMINOTRANSFERLEU-RXN, EC 2.6.1.42, 2.6.1.6, 2.6.1.67
   L-Leucine + 2-Oxoglutarate <=> 4MOP + L-Glutamate  (cytosol)
   Genes: sag:SAG1152

5. 3-methyl-2-oxobutanoate dehydrogenase, 4-Methyl-2-oxopentanoate transforming, EC 1.2.4.4
   TPP + H+ + 4MOP <=> 3-Methyl-1-hydroxybutyl-TPP + CO2  (cytosol)
   Genes: vbs:EGM51_15505

6. 3-methyl-2-oxobutanoate dehydrogenase, 3-Methyl-2-oxopentanoate transforming, EC 1.2.4.4
   TPP + H+ + 3MOP <=> 2-Methyl-1-hydroxybutyl-TPP + CO2  (cytosol)
   Genes: vbs:EGM51_15505

7. 3-methyl-2-oxobutanoate dehydrogenase, EC 1.2.4.4
   TPP + H+ + 3-Methyl-2-oxobutanoate <=> CO2 + 2-Methyl-1-hydroxypropyl-TPP  (cytosol)
   Genes: vbs:EGM51_15505

8. 3-methyl-2-oxobutanoate dehydrogenase, 2-Methyl-1-hydroxypropyl-ThPP transforming, EC 1.2.4.4
   2-Methyl-1-hydroxypropyl-TPP + Lipoamide <=> TPP + S-(2-Methylpropionyl)-dihydrolipoamide  (cytosol)
   Genes: vbs:EGM51_15505

9. (2S,3S)-3-hydroxy-2-methylbutanoyl-CoA:NAD+ oxidoreductase, EC 1.1.1.178, 1.1.1.35
   2-methyl-3-hydroxy-butyryl-CoA + NAD <=> 2-Methylacetoacetyl-CoA + NADH + H+  (cytosol)
   Genes: sagt:GBSCOH1_1524

10. 3-Hydroxy-2-methylpropanoate:NAD+ oxidoreductase, EC 1.1.1.31, 1.1.1.35
   (2R)-3-hydroxy-2-methylpropanoate + NAD <=> (2S)-2-methyl-3-oxopropanoate + NADH + H+  (cytosol)
   Genes: sagt:GBSCOH1_1524

11. (S)-3-Hydroxyisobutyryl-CoA hydro-lyase, EC 4.2.1.17
   Methacrylyl-CoA + H2O <=> (S)-3-Hydroxyisobutyryl-CoA  (cytosol)
   Genes: dex:HWD60_13890

12. Enoyl-Coa Hydratase, 3-Hydroxyisovaleryl-Coa Forming, EC 4.2.1.17
   Dimethylacryloyl-CoA + H2O <=> 3-Hydroxyisovaleryl-CoA  (cytosol)
   Genes: dex:HWD60_13890

13. Unsaturated Acyl-Coa Hydratase, EC 4.2.1.17
   2-methyl-3-hydroxy-butyryl-CoA <=> Tiglyl-CoA + H2O  (cytosol)
   Genes: dex:HWD60_13890

Genes: lis:LIL_20263, sag:SAG1152, vbs:EGM51_15505, sagt:GBSCOH1_1524, dex:HWD60_13890

Subsystem: Valine, leucine and isoleucine degradation